Pantothenate and CoA biosynthesis in Buchnera aphidicola (Aphis glycines)
Subsystem of KBase model GCF_001280225.1, a genome-scale metabolic model of Buchnera aphidicola (Aphis glycines). It holds 10 reactions and 6 genes.
The model file names no subsystems; reactions are grouped by the subsystem or pathway that their identifiers have in BiGG, VMH, KEGG or MetaCyc, so a group may be only a fragment of its pathway.

reaction | equation | compartment | EC | gene rule | PMID
CoA:apo-[acyl-carrier-protein] pantetheinephosphotransferase | CoA + apo-ACP <-> Adenosine 3-5-bisphosphate + ACP | cytosol | 2.7.8.-, 2.7.8.7 | IX46_RS01290 | -
(R)-Pantoate:NADP+ 2-oxidoreductase | NADP + Pantoate <-> NADPH + H+ + 2-Dehydropantoate | cytosol | 1.1.1.169 | IX46_RS02990 | -
5,10-Methylenetetrahydrofolate:3-methyl-2-oxobutanoate hydroxymethyltransferase | H2O + 3-Methyl-2-oxobutanoate + 5-10-Methylenetetrahydrofolate <-> Tetrahydrofolate + 2-Dehydropantoate | cytosol | 2.1.2.11 | IX46_RS01000 | -
2,3-Dihydroxy-3-methylbutanoate:NADP+ oxidoreductase (isomerizing) | NADPH + H+ + ALCTT <-> NADP + 2,3-Dihydroxy-isovalerate | cytosol | 1.1.1.86 | IX46_RS02990 | -
2,3-Dihydroxy-3-methylbutanoate hydro-lyase | 2,3-Dihydroxy-isovalerate -> H2O + 3-Methyl-2-oxobutanoate | cytosol | 4.2.1.9 | IX46_RS02995 | -
ATP:pantothenate 4'-phosphotransferase | ATP + PAN -> ADP + H+ + 4-phosphopantothenate | cytosol | 2.7.1.33 | - | -
(R)-4'-Phosphopantothenate:L-cysteine ligase | ATP + L-Cysteine + 4-phosphopantothenate -> PPi + AMP + 2 H+ + (R)-4'-Phosphopantothenoyl-L-cysteine | cytosol | 6.3.2.5, 6.3.2.51 | - | -
N-[(R)-4'-Phosphopantothenoyl]-L-cysteine carboxy-lyase | H+ + (R)-4'-Phosphopantothenoyl-L-cysteine -> CO2 + Phosphopantetheine | cytosol | 4.1.1.36 | - | -
ATP:pantetheine-4'-phosphate adenylyltransferase | ATP + Phosphopantetheine <-> PPi + Dephospho-CoA | cytosol | 2.7.7.3 | IX46_RS02910 | -
ATP:dephospho-CoA 3'-phosphotransferase | ATP + Dephospho-CoA -> ADP + CoA + H+ | cytosol | 2.7.1.24 | IX46_RS01020 | -